Cricetulus griseus (cnapy-org/metabolic-pathway-maps): CYTOCHROME METABOLISM
Organism: Cricetulus griseus
15 reactions and 26 genes.

reaction | equation | compartment | EC | gene rule | PMID
4NPHSULT: 4-Nitrophenol Sulfotransferase | 4nph c + 3'-Phosphoadenylyl sulfate → 4nphsf c + H+ + Adenosine 3',5'-bisphosphate | cytosol | - | LOC100759957 or Sult1b1 or LOC100769643 or LOC100759668 or Sult4a1 | -
FAH1: Fatty acid omega-hydroxylase | Dodecanoate (n-C12:0) + H+ + Nicotinamide adenine dinucleotide phosphate - reduced + O2 → H2O + Nicotinamide adenine dinucleotide phosphate + Whddca c | cytosol | - | (LOC100773614 or LOC100769255 or LOC100768211 or LOC100767149 or LOC100767921 or LOC100768783 or LOC100755384 or LOC100750743) and Por | -
FAH2: Fatty acid omega-hydroxylase | H+ + Nicotinamide adenine dinucleotide phosphate - reduced + O2 + Tetradecanoate (n-C14:0) → H2O + Nicotinamide adenine dinucleotide phosphate + Whttdca c | cytosol | - | LOC100768783 or LOC100767921 or LOC100767149 or LOC100768211 or LOC100750743 | -
FAH3: Fatty acid omega-hydroxylase | H+ + Hexadecanoate (n-C16:0) + Nicotinamide adenine dinucleotide phosphate - reduced + O2 → H2O + Nicotinamide adenine dinucleotide phosphate + Whhdca c | cytosol | 1.14.13. | LOC100768783 or LOC100767921 or LOC100767149 or LOC100768211 or LOC100750743 | -
P4502A6: Cytochrome P450 2A6 | Coumarin c + H+ + Nicotinamide adenine dinucleotide phosphate - reduced + O2 → H2O + Hcoumarin c + Nicotinamide adenine dinucleotide phosphate | cytosol | - | Cyp2a17 or LOC100772358 | -
P4502C18: Cytochrome P450 2C18 | Antipyrene c + H+ + Nicotinamide adenine dinucleotide phosphate - reduced + 0.5 O2 → Dmantipyrine c + Methanol + Nicotinamide adenine dinucleotide phosphate | cytosol | - | (LOC100771066 or LOC100753681 or LOC100754462 or LOC100755851 or LOC100750508 or LOC100765891) and Por | -
P4502C19: Cytochrome P450 2C19 | H+ + Nicotinamide adenine dinucleotide phosphate - reduced + O2 + Omeprazole c → 5homeprazole c + H2O + Nicotinamide adenine dinucleotide phosphate | cytosol | - | (LOC100753681 or LOC100754177 or LOC100755851) and Por | -
P4502C8: Cytochrome P450 2C8 | H+ + Nicotinamide adenine dinucleotide phosphate - reduced + O2 + Taxol c → H2O + Htaxol c + Nicotinamide adenine dinucleotide phosphate | cytosol | - | - | -
P4502C9: Cytochrome P450 2C9 | H+ + Nicotinamide adenine dinucleotide phosphate - reduced + O2 + Tolbutamide c → 4mtolbutamide c + H2O + Nicotinamide adenine dinucleotide phosphate | cytosol | - | LOC100754177 | -
P4502D6: Cytochrome P450 2D6 | Debrisoquine c + H+ + Nicotinamide adenine dinucleotide phosphate - reduced + O2 → 4hdebrisoquine c + H2O + Nicotinamide adenine dinucleotide phosphate | cytosol | - | LOC100771066 or LOC100750508 or LOC100751269 | -
P4502E1: Cytochrome P450 2E1 | 4nph c + H+ + Nicotinamide adenine dinucleotide phosphate - reduced + O2 → 24nph c + H2O + Nicotinamide adenine dinucleotide phosphate | cytosol | - | LOC100765891 | -
P4502F1: Cytochrome P450 2F1 | H+ + Nicotinamide adenine dinucleotide phosphate - reduced + Npthl c + O2 → H2O + Nicotinamide adenine dinucleotide phosphate + Onpthl c | cytosol | - | LOC100771787 | -
P4503A4: Cytochrome P450 3A4 | H+ + Nicotinamide adenine dinucleotide phosphate - reduced + Nifedipine c + O2 → H2O + Hnifedipine c + Nicotinamide adenine dinucleotide phosphate | cytosol | - | LOC100766524 | -
P4503A5: Cytochrome P450 3A5 | Aflatoxin c + H+ + Nicotinamide adenine dinucleotide phosphate - reduced + O2 → Eaflatoxin c + H2O + Nicotinamide adenine dinucleotide phosphate | cytosol | - | (LOC100755851 or LOC100766524) and Por | -
P4504F123r: Cytochrome p450 4F12/4F2 | Ebastine c + H+ + Nicotinamide adenine dinucleotide phosphate - reduced + O2 → Ebastineoh c + H2O + Nicotinamide adenine dinucleotide phosphate | endoplasmic reticulum | - | LOC100766524 | -